Phospholipid Biosynthesis CL(10:0/16:1(9Z)/18:1(11Z)/20:1(11Z)) (PW757101)

Organism: Escherichia coli
Category: Metabolic

Summary
Phospholipids are membrane components in E. coli. The major phospholipids of E. coli are phosphatidylethanolamine, phosphatidylglycerol and cardiolipin. All phospholipids contain sn-glycerol-3-phosphate esterified with fatty acids at the sn-1 and sn-2 positions. The reaction starts from a glycerone phosphate (dihydroxyacetone phosphate) produced in glycolysis. The glycerone phosphate is transformed to a sn-glycerol 3-phosphate (glycerol 3 phosphate) by NADPH driven glycerol-3-phosphate dehydrogenase. Sn-glycerol 3-phosphate is transformed to a 1-acyl-sn-glycerol 3-phosphate(1-oleyl-2-lyso-phosphatidate , 1-palmitoylglycerol 3-phosphate , 1-stearoyl-sn-glycerol 3-phosphate). This can be achieve by a sn-glycerol-3-phosphate 1-0-acyltransferase that interacts either with a long-chain acyl-CoA or with an acyl-[acp]. The 1-acyl-sn-glycerol 3-phosphate is transformed into a 1,2-diacyl-sn-glycerol 3-phosphate through a 1-acylglycerol-3-phosphate O-acyltransferase. This compound is then converted into a CPD-diacylglycerol through a CTP (phosphatidate cytididyltransferase. CPD-diacylglycerol can be transformed either to a L-1-phosphatidylserine or a L-1-phosphatidylglycerol-phosphate through a phosphatidylserine synthase or a phosphatidylglycerophosphate synthase respectively. The L-1-phosphatidylserine transforms into L-1-phosphatidylethanolamine through a phosphatidylserine decarboxylase, o the other hand L-1-phosphatidylglycerol-phosphate gets transformed into a L-1-phosphatidyl-glycerol through a phosphatidylglycerophosphatase. These 2 products combines produce a cardiolipin and a ethanolamine. The L-1 phosphatidyl-glycerol can also interact with cardiolipin synthase resulting in a glycerol and a cardiolipin.

References
PMID 26443744